One subsystem of Path2Models BMID000000140708, a genome-scale metabolic model of Brachybacterium faecium (strain ATCC 43885 / DSM 4810 / NCIB 9860): 6 reactions and 7 genes.
The model assigns no subsystems; reactions are grouped by the KEGG pathway of their KEGG reaction, so a group may be only a fragment of its pathway. Arrows are two-way because the pipeline did not curate directions.

1. Biotinyl-5'-AMP:apo-[carboxylase] ligase (AMP-forming), EC 6.3.4.10, 6.3.4.11, 6.3.4.15, 6.3.4.9
   H(+) + AMP + Holo-[carboxylase] <=> biotinyl-5'-AMP + Apo-[carboxylase]  (intracellular)
   Genes: Bfae_21110

2. biotin:CoA ligase (AMP-forming), EC 6.2.1.11, 6.3.4.10, 6.3.4.11, 6.3.4.15, 6.3.4.9
   H(+) + ATP + biotin <=> diphosphate(3-) + biotinyl-5'-AMP  (intracellular)
   Genes: Bfae_21110

3. 3-hydroxyglutaryl-[acp]-methyl-ester:NADP+ oxidoreductase, EC 1.1.1.100
   H(+) + NADPH + 3-Ketoglutaryl-[acp] methyl ester <=> NADP(+) + 3-Hydroxyglutaryl-[acp] methyl ester  (intracellular)
   Genes: Bfae_01770 or Bfae_15900 or Bfae_23470 or Bfae_24990 or Bfae_30660

4. 3-hydroxypimeloyl-[acp]-methyl-ester:NADP+ oxidoreductase, EC 1.1.1.100
   H(+) + NADPH + 3-Ketopimeloyl-[acp] methyl ester <=> NADP(+) + 3-Hydroxypimeloyl-[acp] methyl ester  (intracellular)
   Genes: Bfae_01770 or Bfae_15900 or Bfae_23470 or Bfae_24990 or Bfae_30660

5. glutaryl-[acp]-methyl-ester:malonyl-[acyl-carrier protein] C-acyltransferase (decarboxylating), EC 2.3.1.179, 2.3.1.41
   CO(2) + holo-[acyl-carrier protein] + 3-Ketopimeloyl-[acp] methyl ester <=> carboxyacetyl-[acyl-carrier protein] + Glutaryl-[acp] methyl ester  (intracellular)
   Genes: Bfae_16770

6. malonyl-[acyl-carrier protein]-methyl-ester:malonyl-[acyl-carrier protein] C-acyltransferase, EC 2.3.1.179, 2.3.1.41
   CO(2) + holo-[acyl-carrier protein] + 3-Ketoglutaryl-[acp] methyl ester <=> carboxyacetyl-[acyl-carrier protein] + Malonyl-[acp] methyl ester  (intracellular)
   Genes: Bfae_16770

Genes: Bfae_21110, Bfae_01770, Bfae_15900, Bfae_23470, Bfae_24990, Bfae_30660, Bfae_16770

Subsystem: Biotin metabolism